# Phosphatidylcholine Biosynthesis PC(20:5(5Z,8Z,11Z,14Z,17Z)/18:1(11Z)) (PW168267)

Organism: Rattus norvegicus
Category: Metabolic
Propagated by homology from PW015643

## Description
Phosphatidylcholines (PC) are a class of phospholipids that incorporate a phosphocholine headgroup into a diacylglycerol backbone. They are the most abundant phospholipid in eukaryotic cell membranes and has both structural and signalling roles. In eukaryotes, there exist two phosphatidylcholine biosynthesis pathways: the Kennedy pathway and the methylation pathway. The Kennedy pathway begins with the direct phosphorylation of free choline into phosphocholine followed by conversion into CDP-choline and subsequently phosphatidylcholine. It is the major synthesis route in animals. The methylation pathway involves the 3 successive methylations of phosphatidylethanolamine to form phosphatidylcholine. The first reaction of the Kennedy pathway involves the cytosol-localized enzyme choline/ethanolamine kinase catalyzing the conversion of choline into phosphocholine. Second, choline-phosphate cytidylyltransferase, localized to the endoplasmic reticulum membrane, catalyzes the conversion of phosphocholine to CDP-choline. Last, choline/ethanolaminephosphotransferase catalyzes phosphatidylcholine biosynthesis from CDP-choline. It requires either magnesium or manganese ions as cofactors. A parallel Kennedy pathway forms phosphatidylethanolamine from ethanolamine - the only difference being a different enzyme, ethanolamine-phosphate cytidylyltransferase, catalyzing the second step. Phosphatidylethanolamine is also synthesized from phosphatidylserine in the mitochondrial membrane by phosphatidylserine decarboxylase. Phosphatidylethanolamine funnels into the methylation pathway in which phosphatidylethanolamine N-methyltransferase (PEMT) then catalyzes three sequential N-methylation steps to convert phosphatidylethanolamine to phosphatidylcholine. PEMT uses S-adenosyl-L-methionine as a methyl donor.

## Proteins
Ethanolamine-phosphate cytidylyltransferase (Pcyt2, Q6AZ30); Ethanolamine-phosphate cytidylyltransferase (Pcyt2, O88637); Phosphatidylethanolamine N-methyltransferase (Pemt, Q08388); Phosphatidylethanolamine N-methyltransferase (Pemt, Q5BK89); Choline-phosphate cytidylyltransferase; Choline/ethanolamine kinase; Choline/EthanolaminePhosphoTransferase

## Genes in the diagram
Pcyt1b, Etnk2, Selenoi, Pisd

## Metabolites
Adenosine diphosphate; Adenosine triphosphate; Carbon dioxide; CDP-Choline; CDP-ethanolamine; Choline; Cytidine monophosphate; Cytidine triphosphate; DG(20:5(5Z,8Z,11Z,14Z,17Z)/18:1(11Z)/0:0); Ethanolamine; Hydrogen Ion; O-Phosphoethanolamine; PC(20:5(5Z,8Z,11Z,14Z,17Z)/18:1(11Z)); PE(20:5(5Z,8Z,11Z,14Z,17Z)/18:1(11Z)); PE-NMe(20:5(5Z,8Z,11Z,14Z,17Z)/18:1(11Z)); PE-NMe2(20:5(5Z,8Z,11Z,14Z,17Z)/18:1(11Z)); Phosphorylcholine; PS(20:5(5Z,8Z,11Z,14Z,17Z)/18:1(11Z)); Pyrophosphate; S-Adenosylhomocysteine; S-Adenosylmethionine

## Reactions among these elements
1. Ethanolamine + Adenosine triphosphate => O-Phosphoethanolamine + Adenosine diphosphate + Hydrogen Ion; enzyme: Choline/ethanolamine kinase (Chka)
2. Cytidine triphosphate + O-Phosphoethanolamine => Pyrophosphate + CDP-ethanolamine; enzyme: Ethanolamine-phosphate cytidylyltransferase (Pcyt2)
3. CDP-ethanolamine + DG(20:5(5Z,8Z,11Z,14Z,17Z)/18:1(11Z)/0:0) => Cytidine monophosphate + PE(20:5(5Z,8Z,11Z,14Z,17Z)/18:1(11Z)); enzyme: Choline/ethanolaminephosphotransferase
4. S-Adenosylmethionine + PE(20:5(5Z,8Z,11Z,14Z,17Z)/18:1(11Z)) => S-Adenosylhomocysteine + PE-NMe(20:5(5Z,8Z,11Z,14Z,17Z)/18:1(11Z)); enzyme: Phosphatidylethanolamine N-methyltransferase
5. PE-NMe(20:5(5Z,8Z,11Z,14Z,17Z)/18:1(11Z)) + S-Adenosylmethionine => PE-NMe2(20:5(5Z,8Z,11Z,14Z,17Z)/18:1(11Z)) + S-Adenosylhomocysteine; enzyme: Phosphatidylethanolamine N-methyltransferase
6. S-Adenosylmethionine + PE-NMe2(20:5(5Z,8Z,11Z,14Z,17Z)/18:1(11Z)) => S-Adenosylhomocysteine + PC(20:5(5Z,8Z,11Z,14Z,17Z)/18:1(11Z)); enzyme: Phosphatidylethanolamine N-methyltransferase
7. Choline + Adenosine triphosphate => Phosphorylcholine + Adenosine diphosphate; enzyme: Choline/ethanolamine kinase (Chka)
8. Phosphorylcholine + Cytidine triphosphate + Hydrogen Ion => CDP-Choline + Pyrophosphate; enzyme: Choline-phosphate cytidylyltransferase (Pcyt1a)
9. CDP-Choline + DG(20:5(5Z,8Z,11Z,14Z,17Z)/18:1(11Z)/0:0) => Cytidine monophosphate + Hydrogen Ion + PC(20:5(5Z,8Z,11Z,14Z,17Z)/18:1(11Z)); enzyme: Choline/ethanolaminephosphotransferase
10. Phosphorylcholine => CDP-Choline; enzyme: Choline-phosphate cytidylyltransferase A (Pcyt2)
11. PS(20:5(5Z,8Z,11Z,14Z,17Z)/18:1(11Z)) => PE(20:5(5Z,8Z,11Z,14Z,17Z)/18:1(11Z)) + Carbon dioxide; enzyme: Phosphatidylserine decarboxylase